Cysteine Metabolism in Achromobacter xylosoxidans
Subsystem of Achromobacter xylosoxidans GCA_000186185.1 (cristalzucsd/Achromobacter_xylosoxidans), a genome-scale metabolic model of Achromobacter xylosoxidans. It holds 13 reactions and 31 genes.
The model file names no subsystems; reactions are grouped by the subsystem or pathway that their identifiers have in BiGG, VMH, KEGG or MetaCyc, so a group may be only a fragment of its pathway.

1. Sulfate adenyltransferase, EC 2.7.7.4
   ATP + H2O + Sulfate + GTP → Phosphate + GDP + Diphosphate + Adenosine 5'-phosphosulfate  (cytoplasm)
   Genes: G_EFV83470__46__1 and G_EFV83471__46__1

2. Adenylyl-sulfate kinase, EC 2.7.1.25
   ATP + Adenosine 5'-phosphosulfate → H+ + ADP + 3'-Phosphoadenylyl sulfate  (cytoplasm)

3. Phosphoadenylyl-sulfate reductase (thioredoxin), EC 1.8.4.8
   3'-Phosphoadenylyl sulfate + Reduced thioredoxin → 2 H+ + Sulfite + Oxidized thioredoxin + Adenosine 3',5'-bisphosphate  (cytoplasm)
   Genes: (G_EFV83469__46__1 and G_EFV83957__46__1) or G_EFV83615__46__1

4. 3',5'-bisphosphate nucleotidase, EC 3.1.3.7, 3.1.3.97
   Adenosine 3',5'-bisphosphate + H2O → Phosphate + AMP  (cytoplasm)

5. Sulfite reductase (NADPH2), EC 1.8.1.2
   5 H+ + Sulfite + 3 NADPH → Hydrogen sulfide + 3 NADP+ + 3 H2O  (cytoplasm)
   Genes: G_EFV81822__46__1

6. Cysteine synthase, EC 2.5.1.47, 2.5.1.65
   Hydrogen sulfide + O-Acetyl-L-serine → Acetate + H+ + L-Cysteine  (cytoplasm)
   Genes: G_EFV83452__46__1

7. Cysteine Desulfhydrase, EC 4.4.1.28, 4.4.1.8, 4.4.1.1
   L-Cysteine + H2O → Ammonium + Hydrogen sulfide + Pyruvate  (cytoplasm)
   Genes: G_EFV84786__46__1 or G_EFV86337__46__1 or G_EFV87482__46__1 or G_EFV82261__46__1

8. Cysteine transaminase, EC 2.6.1.3, 2.6.1.1
   2-Oxoglutarate + L-Cysteine → L-Glutamate + Mercaptopyruvate  (cytoplasm)
   Genes: G_EFV83203__46__1 or G_EFV82759__46__1 or G_EFV87117__46__1 or G_EFV84531__46__1 or G_EFV86332__46__1 or G_EFV86332__46__1 or G_EFV85445__46__1 or G_EFV85572__46__1 or G_EFV86945__46__1 or G_EFV87170__46__1 or G_EFV81944__46__1 or G_EFV82250__46__1

9. 3-mercaptopyruvate sulfurtransferase, EC 2.8.1.2
   Hydrogen cyanide + Mercaptopyruvate → Thiocyanate + H+ + Pyruvate  (cytoplasm)
   Genes: G_EFV83388__46__1

10. Phosphoadenylyl-sulfate reductase (glutaredoxin), EC 1.8.4.8
   Glutaredoxin (reduced) + 3'-Phosphoadenylyl sulfate → 2 H+ + Sulfite + Adenosine 3',5'-bisphosphate + Glutaredoxin (oxidized)  (cytoplasm)
   Genes: (G_EFV83469__46__1 and G_EFV81890__46__1) or (G_EFV81841__46__1 and G_EFV83469__46__1)

11. Serine O-acetyltransferase, EC 2.3.1.30
   L-Serine + Acetyl-CoA ⇌ O-Acetyl-L-serine + CoA  (cytoplasm)
   Genes: G_EFV84021__46__1

12. Alanyl aminopeptidase (cys-gly), EC 3.4.11.2, 3.4.13.18, 3.4.11.23, 3.4.11.1, 3.4.13.-
   Cys Gly + H2O → L-Cysteine + Glycine  (cytoplasm)
   Genes: G_EFV82505__46__1 or G_EFV83332__46__1 or G_EFV86513__46__1 or G_EFV86531__46__1

13. D-cysteine desulfhydrase, EC 4.4.1.15
   D-Cysteine + H2O → Ammonium + Hydrogen sulfide + Pyruvate  (cytoplasm)
   Genes: G_EFV82431__46__1